One subsystem of 1496.2544.PATRIC.KEGGprot.bhi (csbl/cdifficile_diet_interactions), a genome-scale metabolic model of an organism or community that the file does not name: 7 reactions and 18 genes.
The model file names no subsystems; reactions are grouped by the subsystem or pathway that their identifiers have in BiGG, VMH, KEGG or MetaCyc, so a group may be only a fragment of its pathway.
Identifiers like cdf:CD630_35890 are KEGG genes, often of other species, which seem to stand in for this genome's matching genes.

1. ATP:carbamate phosphotransferase, EC 2.7.2.2
   Carbamate + ATP <=> ADP + Carbamoylphosphate  (cytosol)
   Genes: cdf:CD630_35890 or haxi:HAALTHF_04080n or cdc:CD196_3382 or cdc:CD196_3383 or cdf:CD630_35880 or ctc:CTC_01706

2. Hydroxylamine Reductase (Nadh), EC 1.7.1.10, 1.7.99.1
   Hydroxylamine + NADH + 2 H+ => H2O + NAD + NH3  (cytosol)
   Genes: cdc:CD196_2031

3. reduced ferredoxin:dinitrogen oxidoreductase (ATP-hydrolysing), EC 1.18.6.1
   N2 + 16 H2O + 16 ATP + 8 Reducedferredoxin <=> H2 + 16 ADP + 16 Phosphate + 2 NH3 + 6 H+ + 8 Oxidizedferredoxin  (cytosol)
   Genes: metf:CFE53_03355 or mzi:HWN40_01995

4. Ferredoxin--Nitrite Reductase, EC 1.7.7.1
   7 H+ + Nitrite + 6 Reducedferredoxin <=> 2 H2O + NH3 + 6 Oxidizedferredoxin  (cytosol)
   Genes: cdf:CD630_24310

5. Nitrile aminohydrolase, EC 3.5.5.1, 3.5.5.2, 3.5.5.5
   R-CN + 2 H2O <=> NH3 + Carboxylic acid  (cytosol)
   Genes: cdc:CD196_2686 or lrs:PX52LOC_04805

6. ethylnitronate:oxygen 2-oxidoreductase (nitrite-forming), EC 1.13.12.16
   Ethylnitronate + O2 + H+ + FMNH2 <=> H2O + FMN + Acetaldehyde + Nitrite  (cytosol)
   Genes: pdc:CDIF630_02349 or amij:EQM06_11510

7. ammonium-hydroxide:NADP+ oxidoreductase, EC 1.7.1.4
   Nitrite + 3 NADH + 4 H+ => NH4OH + H2O + 3 NAD  (cytosol)
   Genes: ctc:CTC_02521 or cia:BEN51_09555 or fva:FV113G1_06790 or cbj:H04402_01403

Genes: cdf:CD630_35890, haxi:HAALTHF_04080n, cdc:CD196_3382, cdc:CD196_3383, cdf:CD630_35880, ctc:CTC_01706, cdc:CD196_2031, ctc:CTC_02521, cia:BEN51_09555, fva:FV113G1_06790, cbj:H04402_01403, cdf:CD630_24310, metf:CFE53_03355, mzi:HWN40_01995, cdc:CD196_2686, lrs:PX52LOC_04805, pdc:CDIF630_02349, amij:EQM06_11510

Subsystem: Nitrogen metabolism